Ubiquinone and other terpenoid-quinone biosynthesis in Pseudomonas aeruginosa ATCC 14886
Subsystem of AGORA2 Pseudomonas aeruginosa ATCC 14886, a genome-scale metabolic model of Pseudomonas aeruginosa ATCC 14886, version 2.01. It holds 22 reactions and 13 genes.
Reactions are grouped by the subsystem they have in other AGORA2 strains.

1. oxidoreductase, EC 1.14.13.-
   2-Octaprenyl-3-methyl-6-methoxy-1,4-benzoquinone + NADPH + O2 → H2O + NADP+ + 2-Octaprenyl-3-methyl-5-hydroxy-6-methoxy-1,4-benzoquinone  (cytoplasm)
   Genes: 1163392.3.794_16.peg
   MetaNetX MNXR60025

2. 3-demethylubiquinone-9 3-o-methyltransferase, EC 2.1.1.64
   S-Adenosyl-L-methionine + 2-Octaprenyl-3-methyl-5-hydroxy-6-methoxy-1,4-benzoquinone ⇌ S-Adenosyl-L-homocysteine + Ubiquinone-8  (cytoplasm)
   Genes: 1163392.3.1898_11.peg or 1163392.3.1898_11.peg or 1163392.3.5322_11.peg or 1163392.3.5322_11.peg
   MetaNetX MNXR85363

3. S-adenosylmethione:2-demthylmenaquinone methyltransferase (menaquinone 8)
   2-Demethylmenaquinone 8 + S-Adenosyl-L-methionine ⇌ S-Adenosyl-L-homocysteine + H+ + Menaquinone 8  (cytoplasm)
   Genes: 1163392.3.5609.peg
   MetaNetX MNXR68360

4. Chorismate pyruvate lyase, EC 4.1.3.40
   chorismate → 4-hydroxybenzoate + Pyruvate  (cytoplasm)
   Genes: 1163392.3.5920_1.peg
   MetaNetX MNXR1161

5. Hydroxybenzoate octaprenyltransferase, EC 2.5.1.39
   4-hydroxybenzoate + all-trans-Octaprenyl diphosphate → 3-Octaprenyl-4-hydroxybenzoate + Diphosphate  (cytoplasm)
   Genes: 1163392.3.5921_4.peg
   MetaNetX MNXR55621

6. Octaprenyl-hydroxybenzoate decarboxylase, EC 4.1.1.-
   3-Octaprenyl-4-hydroxybenzoate + H+ → 2-Octaprenylphenol + CO2  (cytoplasm)
   Genes: 1163392.3.5795_6.peg
   MetaNetX MNXR3978

7. R04987, EC 1.14.13.-
   2-Octaprenylphenol + H+ + NADPH + O2 → 2-Octaprenyl-6-hydroxyphenol + H2O + NADP+  (cytoplasm)
   Genes: 1163392.3.5778.peg
   MetaNetX MNXR15867

8. 2-octaprenyl-6-hydroxyphenol methylase, EC 2.1.1.222, 2.1.1.64
   2-Octaprenyl-6-hydroxyphenol + S-Adenosyl-L-methionine → 2-Octaprenyl-6-methoxyphenol + S-Adenosyl-L-homocysteine + H+  (cytoplasm)
   Genes: 1163392.3.1898_11.peg or 1163392.3.1898_11.peg or 1163392.3.5322_11.peg or 1163392.3.5322_11.peg
   MetaNetX MNXR3953

9. 2-octaprenyl-6-methoxyphenol hydroxylase, EC 1.14.13.-
   2-Octaprenyl-6-methoxyphenol + O2 → 2-Octaprenyl-6-methoxy-1,4-benzoquinone + H2O  (cytoplasm)
   Genes: 1163392.3.5780.peg
   MetaNetX MNXR80794

10. 2-octaprenyl-6-methoxyphenol hydroxylase (anaerobic), EC 1.14.13.-
   2-Octaprenyl-6-methoxyphenol + 2 ATP + 3 H2O + NAD+ → 2-Octaprenyl-6-methoxy-1,4-benzoquinol + 2 ADP + 3 H+ + NADH + 2 phosphate  (cytoplasm)

11. 2-Octaprenyl-6-methoxy-benzoquinol methylase, EC 2.1.1.201
   2-Octaprenyl-6-methoxy-1,4-benzoquinol + S-Adenosyl-L-methionine → 2-Octaprenyl-3-methyl-6-methoxy- 1,4-benzoquinol + S-Adenosyl-L-homocysteine + H+  (cytoplasm)
   MetaNetX MNXR69584

12. 2-Octaprenyl-3-methyl-6-methoxy-1,4-benzoquinol hydroxylase (anaerobic), EC 1.14.13.-
   2-Octaprenyl-3-methyl-6-methoxy- 1,4-benzoquinol + 2 ATP + 3 H2O + NAD+ → 2-Octaprenyl-3-methyl-5-hydroxy-6-methoxy-1,4-benzoquinol + 2 ADP + 3 H+ + NADH + 2 phosphate  (cytoplasm)
   MetaNetX MNXR69587

13. 3-Dimethylubiquinonol 3-methyltransferase, EC 2.1.1.64
   2-Octaprenyl-3-methyl-5-hydroxy-6-methoxy-1,4-benzoquinol + S-Adenosyl-L-methionine → S-Adenosyl-L-homocysteine + H+ + Ubiquinol-8  (cytoplasm)
   MetaNetX MNXR1632

14. 2-Octaprenylphenol hydroxylase (anaerobic)
   2-Octaprenylphenol + 2 ATP + 3 H2O + NAD+ → 2-Octaprenyl-6-hydroxyphenol + 2 ADP + 3 H+ + NADH + 2 phosphate  (cytoplasm)
   MetaNetX MNXR3981

15. 2 succinyl 6 hydroxy 2 4 cyclohexadiene 1 carboxylate synthase, EC 4.2.99.20, 2.2.1.9
   2-Oxoglutarate + H+ + Isochorismate ⇌ 2-Succinyl-6-hydroxy-2,4-cyclohexadiene-1-carboxylate + CO2 + Pyruvate  (cytoplasm)
   MetaNetX MNXR27537

16. O-succinylbenzoate-CoA synthase, EC 4.2.1.-
   2-Succinyl-6-hydroxy-2,4-cyclohexadiene-1-carboxylate → H2O + o-Succinylbenzoate  (cytoplasm)
   MetaNetX MNXR4945

17. o-succinylbenzoate-CoA ligase, EC 6.2.1.26
   ATP + CoA + o-Succinylbenzoate → AMP + Diphosphate + O-Succinylbenzoyl-CoA  (cytoplasm)
   MetaNetX MNXR4944

18. 1,4-dihydroxy-2-naphthoyl-CoA synthase
   H+ + O-Succinylbenzoyl-CoA → 1,4-Dihydroxy-2-naphthoyl-CoA + H2O  (cytoplasm)
   Genes: PABE171_RS01510 or WP_003088593.1

19. 1,4-dihydroxy-2-naphthoyl-CoA hydrolase
   1,4-Dihydroxy-2-naphthoyl-CoA + H2O → CoA + 1,4-Dihydroxy-2-naphthoate + H+  (cytoplasm)
   Genes: 1163392.3.3689.peg

20. 1,4-dihydroxy-2-naphthoate octaprenyltransferase, EC 2.5.1.74
   1,4-Dihydroxy-2-naphthoate + H+ + all-trans-Octaprenyl diphosphate → 2-Demethylmenaquinol 8 + CO2 + Diphosphate  (cytoplasm)
   MetaNetX MNXR55224

21. S-adenosylmethione:2-demthylmenaquinole methyltransferase (menaquinone 8), EC 2.1.1.163
   2-Demethylmenaquinol 8 + S-Adenosyl-L-methionine → S-Adenosyl-L-homocysteine + H+ + Menaquinol 8  (cytoplasm)
   MetaNetX MNXR710

22. isochorismate synthase, EC 5.4.99.6
   chorismate ⇌ Isochorismate  (cytoplasm)
   Genes: 1163392.3.765.peg
   MetaNetX MNXR3070

Genes: 1163392.3.794_16.peg, 1163392.3.5780.peg, 1163392.3.5609.peg, 1163392.3.5920_1.peg, PABE171_RS01510, WP_003088593.1, 1163392.3.1898_11.peg, 1163392.3.5322_11.peg, 1163392.3.5921_4.peg, 1163392.3.765.peg, 1163392.3.3689.peg, 1163392.3.5778.peg, 1163392.3.5795_6.peg